One subsystem of AGORA2 Staphylococcus aureus M1062, a genome-scale metabolic model of Staphylococcus aureus M1062, version 2.01: 5 reactions and 6 genes.

reaction | equation | compartment | EC | gene rule | PMID
acetolactate decarboxylase | (S)-2-Acetolactate + H+ → (R)-Acetoin + CO2 | cytosol | 4.1.1.5 | WUY_RS14770 or WUY_RS16685 | -
acetoin dehydrogenase complex | (R)-Acetoin + CoA + NAD+ ⇌ Acetaldehyde + Acetyl-CoA + H+ + NADH | cytosol | 2.3.1.190 | - | -
R R butanediol dehydrogenase | R R 2 3 Butanediol + NAD+ ⇌ (R)-Acetoin + H+ + NADH | cytosol | 1.1.1.4 | WUY_RS04400 or WUY_RS17570 | -
acyl-CoA dehydrogenase (butanoyl-CoA) | crotonoyl-CoA(4-) + H+ + NADH ⇌ Butanoyl-CoA + NAD+ | cytosol | 1.3.8.1 | WUY_RS15140 or WUY_RS04640 | -
acyl-CoA dehydrogenase (hexanoyl-CoA) | H+ + trans-Hex-2-enoyl-CoA + NADH ⇌ Hexanoyl-CoA (n-C6:0CoA) + NAD+ | cytosol | 1.3.8.1 | WUY_RS04640 or WUY_RS15140 | -

Genes: WUY_RS14770, WUY_RS16685, WUY_RS15140, WUY_RS04640, WUY_RS04400, WUY_RS17570

Subsystem: Butanoate metabolism